AGORA2 Bacillus thuringiensis serovar huazhongensis BGSC 4BD1: Transport, extracellular (part 2 of 2)
Organism: Bacillus thuringiensis serovar huazhongensis BGSC 4BD1
187 reactions and 230 genes.

89. Transport of Glycylleucine by the Apical Pept1 Amino Acid Transporters (GLYLEUPEPT1tc)
   Glycylleucine [extracellular space] + H+ [extracellular space] => Glycylleucine [cytosol] + H+ [cytosol]
   Genes: (BTHUR0011_RS04315 or BTHUR0011_RS05490 or BTHUR0011_RS01080) or (BTHUR0011_RS03765 or BTHUR0011_RS04305 or BTHUR0011_RS10380 or BTHUR0011_RS05480 or BTHUR0011_RS01070) or (BTHUR0011_RS05485 or BTHUR0011_RS04310 or BTHUR0011_RS01075) or (BTHUR0011_RS09260 or BTHUR0011_RS05500 or BTHUR0011_RS08510 or BTHUR0011_RS00915 or BTHUR0011_RS04295 or BTHUR0011_RS03930 or BTHUR0011_RS12985 or BTHUR0011_RS16860 or BTHUR0011_RS28075 or BTHUR0011_RS01060 or BTHUR0011_RS13330 or BTHUR0011_RS31315 or BTHUR0011_RS16850 or BTHUR0011_RS05470 or BTHUR0011_RS00910)
   MetaNetX MNXR100350

90. Glycyl-L-methionine transport via ABC system (GLYMETabc)
   ATP [cytosol] + Glycyl-L-methionine [extracellular space] + H2O [cytosol] => ADP [cytosol] + Glycyl-L-methionine [cytosol] + H+ [cytosol] + phosphate [cytosol]
   Genes: (BTHUR0011_RS04315 or BTHUR0011_RS05490 or BTHUR0011_RS01080) or (BTHUR0011_RS01070 or BTHUR0011_RS05480 or BTHUR0011_RS10380 or BTHUR0011_RS04305 or BTHUR0011_RS03765) or (BTHUR0011_RS01075 or BTHUR0011_RS04310 or BTHUR0011_RS05485) or (BTHUR0011_RS31315 or BTHUR0011_RS16850 or BTHUR0011_RS05470 or BTHUR0011_RS00910 or BTHUR0011_RS28075 or BTHUR0011_RS01060 or BTHUR0011_RS13330 or BTHUR0011_RS16860 or BTHUR0011_RS03930 or BTHUR0011_RS12985 or BTHUR0011_RS04295 or BTHUR0011_RS05500 or BTHUR0011_RS08510 or BTHUR0011_RS00915 or BTHUR0011_RS09260)
   MetaNetX MNXR66730

91. Glycyl-L-phenylalanine transport via ABC system (GLYPHEabc)
   ATP [cytosol] + Glycylphenylalanine [extracellular space] + H2O [cytosol] => ADP [cytosol] + Glycylphenylalanine [cytosol] + H+ [cytosol] + phosphate [cytosol]
   Genes: (BTHUR0011_RS05490 or BTHUR0011_RS04315 or BTHUR0011_RS01080) or (BTHUR0011_RS01070 or BTHUR0011_RS05480 or BTHUR0011_RS10380 or BTHUR0011_RS04305 or BTHUR0011_RS03765) or (BTHUR0011_RS01075 or BTHUR0011_RS05485 or BTHUR0011_RS04310) or (BTHUR0011_RS04295 or BTHUR0011_RS00915 or BTHUR0011_RS08510 or BTHUR0011_RS05500 or BTHUR0011_RS09260 or BTHUR0011_RS31315 or BTHUR0011_RS16850 or BTHUR0011_RS05470 or BTHUR0011_RS00910 or BTHUR0011_RS01060 or BTHUR0011_RS28075 or BTHUR0011_RS13330 or BTHUR0011_RS16860 or BTHUR0011_RS03930 or BTHUR0011_RS12985)
   MetaNetX MNXR29610

92. Glycyl-L-proline transport via ABC system (GLYPROabc)
   ATP [cytosol] + Glycylproline [extracellular space] + H2O [cytosol] => ADP [cytosol] + Glycylproline [cytosol] + H+ [cytosol] + phosphate [cytosol]
   Genes: (BTHUR0011_RS05490 or BTHUR0011_RS04315 or BTHUR0011_RS01080) or (BTHUR0011_RS05480 or BTHUR0011_RS01070 or BTHUR0011_RS03765 or BTHUR0011_RS04305 or BTHUR0011_RS10380) or (BTHUR0011_RS05485 or BTHUR0011_RS04310 or BTHUR0011_RS01075) or (BTHUR0011_RS09260 or BTHUR0011_RS08510 or BTHUR0011_RS00915 or BTHUR0011_RS05500 or BTHUR0011_RS04295 or BTHUR0011_RS03930 or BTHUR0011_RS12985 or BTHUR0011_RS16860 or BTHUR0011_RS13330 or BTHUR0011_RS28075 or BTHUR0011_RS01060 or BTHUR0011_RS00910 or BTHUR0011_RS05470 or BTHUR0011_RS16850 or BTHUR0011_RS31315)
   MetaNetX MNXR27780

93. Glycyl-L-tyrosine transport via ABC system (GLYTYRabc)
   ATP [cytosol] + Glycyl-L-tyrosine [extracellular space] + H2O [cytosol] => ADP [cytosol] + Glycyl-L-tyrosine [cytosol] + H+ [cytosol] + phosphate [cytosol]
   Genes: (BTHUR0011_RS01080 or BTHUR0011_RS05490 or BTHUR0011_RS04315) or (BTHUR0011_RS10380 or BTHUR0011_RS03765 or BTHUR0011_RS04305 or BTHUR0011_RS01070 or BTHUR0011_RS05480) or (BTHUR0011_RS01075 or BTHUR0011_RS04310 or BTHUR0011_RS05485) or (BTHUR0011_RS13330 or BTHUR0011_RS01060 or BTHUR0011_RS28075 or BTHUR0011_RS00910 or BTHUR0011_RS31315 or BTHUR0011_RS16850 or BTHUR0011_RS05470 or BTHUR0011_RS12985 or BTHUR0011_RS03930 or BTHUR0011_RS16860 or BTHUR0011_RS04295 or BTHUR0011_RS09260 or BTHUR0011_RS08510 or BTHUR0011_RS00915 or BTHUR0011_RS05500)
   MetaNetX MNXR29611

94. Glycine Reversible Transport via Proton Symport (GLYt2r)
   Glycine [extracellular space] + H+ [extracellular space] <=> Glycine [cytosol] + H+ [cytosol]
   Genes: 527030.3.1288_7.peg
   MetaNetX MNXR100368

95. H2O Transport via Diffusion (H2Ot)
   H2O [extracellular space] <=> H2O [cytosol]
   MetaNetX MNXR98641

96. Heme transport via ABC system (HEMEti), EC 3.6.3.41
   ATP [cytosol] + H2O [cytosol] + Protoheme [extracellular space] => ADP [cytosol] + H+ [cytosol] + Protoheme [cytosol] + phosphate [cytosol]
   MetaNetX MNXR76153

97. hexanesulfonate transport via ABC system (HEXSabc)
   ATP [cytosol] + H2O [cytosol] + hexanesulfonate [extracellular space] => ADP [cytosol] + H+ [cytosol] + hexanesulfonate [cytosol] + phosphate [cytosol]
   Genes: BTHUR0011_RS13175 and BTHUR0011_RS13180 and BTHUR0011_RS13170
   MetaNetX MNXR79916

98. Mercury (Hg+2) ABC transporter (HG2abc)
   ATP [cytosol] + H2O [cytosol] + Hg2+ [cytosol] => ADP [cytosol] + H+ [cytosol] + Hg2+ [extracellular space] + phosphate [cytosol]
   Genes: BTHUR0011_RS27615 or BTHUR0011_RS17775
   MetaNetX MNXR2956

99. Transport of L-Histidine by Y+ Transporter (HISCAT1)
   L-histidine [cytosol] <=> L-histidine [extracellular space]
   Genes: 527030.3.4814_16.peg

100. Hypoxanthine Transport (HYXNt)
   Hypoxanthine [extracellular space] <=> Hypoxanthine [cytosol]
   Genes: BTHUR0011_RS03145 or BTHUR0011_RS03485
   MetaNetX MNXR100749

101. L-isoleucine transport via ABC system (ILEabc)
   ATP [cytosol] + H2O [cytosol] + L-isoleucine [extracellular space] => ADP [cytosol] + H+ [cytosol] + L-isoleucine [cytosol] + phosphate [cytosol]
   Genes: 527030.3.3250_22.peg or 527030.3.3251_25.peg or 527030.3.3252_24.peg or 527030.3.3253_23.peg or 527030.3.3254_26.peg
   MetaNetX MNXR3094

102. L-isoleucine reversible transport via proton symport (ILEt2r)
   H+ [extracellular space] + L-isoleucine [extracellular space] <=> H+ [cytosol] + L-isoleucine [cytosol]
   Genes: BTHUR0011_RS08675 or BTHUR0011_RS22370 or BTHUR0011_RS14345 or BTHUR0011_RS03125 or BTHUR0011_RS06730 or BTHUR0011_RS09365 or BTHUR0011_RS03770
   MetaNetX MNXR3095

103. Transport of L-Isoleucine  via Sodium Symport (ILEt4)
   L-isoleucine [extracellular space] + Sodium [extracellular space] => L-isoleucine [cytosol] + Sodium [cytosol]
   Genes: 527030.3.1285_27.peg or 527030.3.1286_28.peg or 527030.3.1654_27.peg or 527030.3.2835_27.peg or 527030.3.3234_27.peg or 527030.3.3380_27.peg or 527030.3.4433_27.peg or 527030.3.6105_27.peg
   MetaNetX MNXR100823

104. isethionate transport via ABC system (ISETACabc)
   ATP [cytosol] + H2O [cytosol] + Isethionic acid [extracellular space] => ADP [cytosol] + H+ [cytosol] + Isethionic acid [cytosol] + phosphate [cytosol]
   Genes: BTHUR0011_RS13180 and BTHUR0011_RS13170 and BTHUR0011_RS13175
   MetaNetX MNXR3136

105. Isoniazid permease (ISNZDp)
   Isoniazid [extracellular space] <=> Isoniazid [cytosol]

106. L-cysteate transport via ABC system (LCYSTabc)
   L-cysteate(1-) [extracellular space] + ATP [cytosol] + H2O [cytosol] => L-cysteate(1-) [cytosol] + ADP [cytosol] + H+ [cytosol] + phosphate [cytosol]
   Genes: BTHUR0011_RS13180 and BTHUR0011_RS13170 and BTHUR0011_RS13175
   MetaNetX MNXR27800

107. L-leucine transport via ABC system (LEUabc)
   ATP [cytosol] + H2O [cytosol] + L-leucine [extracellular space] => ADP [cytosol] + H+ [cytosol] + L-leucine [cytosol] + phosphate [cytosol]
   Genes: 527030.3.3250_22.peg or 527030.3.3251_25.peg or 527030.3.3252_24.peg or 527030.3.3253_23.peg or 527030.3.3254_26.peg
   MetaNetX MNXR3222

108. L-leucine reversible transport via proton symport (LEUt2r)
   H+ [extracellular space] + L-leucine [extracellular space] <=> H+ [cytosol] + L-leucine [cytosol]
   Genes: BTHUR0011_RS08675 or BTHUR0011_RS14345 or BTHUR0011_RS22370 or BTHUR0011_RS03125 or BTHUR0011_RS06730 or BTHUR0011_RS03770 or BTHUR0011_RS09365
   MetaNetX MNXR3223

109. Transport of L-Leucine via Sodium Symport (LEUt4)
   L-leucine [extracellular space] + Sodium [extracellular space] => L-leucine [cytosol] + Sodium [cytosol]
   Genes: 527030.3.1285_27.peg or 527030.3.1286_28.peg or 527030.3.1654_27.peg or 527030.3.2835_27.peg or 527030.3.3234_27.peg or 527030.3.3380_27.peg or 527030.3.4433_27.peg or 527030.3.6105_27.peg
   MetaNetX MNXR101056

110. L-lysine transport out via proton antiport (cytoplasm to extracellular) (LYSt3)
   H+ [extracellular space] + L-lysine [cytosol] => H+ [cytosol] + L-lysine [extracellular space]
   Genes: BTHUR0011_RS09045 or BTHUR0011_RS11135 or BTHUR0011_RS07540

111. L-Lactate Reversible Transport via Proton Symport (L_LACt2r)
   H+ [extracellular space] + L-lactate [extracellular space] <=> H+ [cytosol] + L-lactate [cytosol]
   Genes: BTHUR0011_RS24915 or BTHUR0011_RS05780 or BTHUR0011_RS02755
   MetaNetX MNXR101277

112. maltohexaose transport via ABC system (MALTHXabc)
   ATP [cytosol] + H2O [cytosol] + Maltohexaose [extracellular space] => ADP [cytosol] + H+ [cytosol] + Maltohexaose [cytosol] + phosphate [cytosol]
   Genes: BTHUR0011_RS19485 or BTHUR0011_RS19490 or BTHUR0011_RS19465 or BTHUR0011_RS19480
   MetaNetX MNXR55687

113. Maltotriose transport via ABC system (MALTTRabc), EC 3.6.3
   ATP [cytosol] + H2O [cytosol] + maltotriose [extracellular space] => ADP [cytosol] + H+ [cytosol] + maltotriose [cytosol] + phosphate [cytosol]
   Genes: BTHUR0011_RS19480 and BTHUR0011_RS19485 and BTHUR0011_RS19490 and BTHUR0011_RS19465
   MetaNetX MNXR55689

114. maltose transport via ABC system (MALTabc), EC 3.6.3.19
   ATP [cytosol] + H2O [cytosol] + Maltose [extracellular space] => ADP [cytosol] + H+ [cytosol] + Maltose [cytosol] + phosphate [cytosol]
   Genes: BTHUR0011_RS19465 or (BTHUR0011_RS19480 and BTHUR0011_RS19490 and BTHUR0011_RS19485)
   MetaNetX MNXR3403

115. maltose transport via PEP:Pyr PTS (MALTpts)
   Maltose [extracellular space] + Phosphoenolpyruvate [cytosol] => Maltose 6-phosphate [cytosol] + Pyruvate [cytosol]
   Genes: BTHUR0011_RS01850 and unknown gene and BTHUR0011_RS19295 and BTHUR0011_RS01850
   MetaNetX MNXR3404

116. Methanol Diffusion (MEOHt2)
   methanol [extracellular space] <=> methanol [cytosol]
   MetaNetX MNXR101464

117. L-methionyl-L-alanine transport via ABC system (METALAabc)
   ATP [cytosol] + H2O [cytosol] + L-methionyl-L-alanine [extracellular space] => ADP [cytosol] + H+ [cytosol] + L-methionyl-L-alanine [cytosol] + phosphate [cytosol]
   Genes: (BTHUR0011_RS01080 or BTHUR0011_RS05490 or BTHUR0011_RS04315) or (BTHUR0011_RS03765 or BTHUR0011_RS04305 or BTHUR0011_RS10380 or BTHUR0011_RS05480 or BTHUR0011_RS01070) or (BTHUR0011_RS01075 or BTHUR0011_RS05485 or BTHUR0011_RS04310) or (BTHUR0011_RS09260 or BTHUR0011_RS08510 or BTHUR0011_RS00915 or BTHUR0011_RS05500 or BTHUR0011_RS04295 or BTHUR0011_RS12985 or BTHUR0011_RS03930 or BTHUR0011_RS16860 or BTHUR0011_RS28075 or BTHUR0011_RS01060 or BTHUR0011_RS13330 or BTHUR0011_RS31315 or BTHUR0011_RS16850 or BTHUR0011_RS05470 or BTHUR0011_RS00910)
   MetaNetX MNXR79907

118. D-methionine transport via ABC system (METDabc)
   ATP [cytosol] + H2O [cytosol] + D-Methionine [extracellular space] => ADP [cytosol] + H+ [cytosol] + D-Methionine [cytosol] + phosphate [cytosol]
   Genes: unknown gene and (BTHUR0011_RS24480 or BTHUR0011_RS01515 or BTHUR0011_RS24485 or BTHUR0011_RS00850) and (BTHUR0011_RS00840 or BTHUR0011_RS01510 or BTHUR0011_RS24475)
   MetaNetX MNXR3489

119. L-methionine S-oxide transport via ABC system (METSOX1abc)
   ATP [cytosol] + H2O [cytosol] + L-Methionine Sulfoxide [extracellular space] => ADP [cytosol] + H+ [cytosol] + L-Methionine Sulfoxide [cytosol] + phosphate [cytosol]
   Genes: (BTHUR0011_RS01515 or BTHUR0011_RS24480 or BTHUR0011_RS24485 or BTHUR0011_RS00850) and (BTHUR0011_RS24475 or BTHUR0011_RS01510 or BTHUR0011_RS00840) and unknown gene
   MetaNetX MNXR3496

120. L-methionine R-oxide transport via ABC system (METSOX2abc)
   ATP [cytosol] + H2O [cytosol] + L-methionine-R-sulfoxide [extracellular space] => ADP [cytosol] + H+ [cytosol] + L-methionine-R-sulfoxide [cytosol] + phosphate [cytosol]
   Genes: (BTHUR0011_RS00850 or BTHUR0011_RS24485 or BTHUR0011_RS24480 or BTHUR0011_RS01515) and (BTHUR0011_RS24475 or BTHUR0011_RS00840 or BTHUR0011_RS01510) and unknown gene
   MetaNetX MNXR27805

121. L-methionine transport via ABC system (METabc)
   ATP [cytosol] + H2O [cytosol] + L-methionine [extracellular space] => ADP [cytosol] + H+ [cytosol] + L-methionine [cytosol] + phosphate [cytosol]
   Genes: 527030.3.336_23.peg or 527030.3.337_24.peg or 527030.3.338_25.peg or 527030.3.339_25.peg or 527030.3.3716_24.peg or 527030.3.3717_23.peg or 527030.3.3718_25.peg or 527030.3.3945_28.peg or 527030.3.3946_27.peg or 527030.3.3947_26.peg or 527030.3.801_23.peg or 527030.3.802_24.peg or 527030.3.803_25.peg
   MetaNetX MNXR3503

122. L-methionine reversible transport via proton symport (METt2r)
   H+ [extracellular space] + L-methionine [extracellular space] <=> H+ [cytosol] + L-methionine [cytosol]
   Genes: 527030.3.2828.peg

123. Menaquinone Secretion/ Uptake (Menaquinone 8) (MK8t)
   Menaquinone 8 [cytosol] <=> Menaquinone 8 [extracellular space]

124. mannitol transport via PEP:Pyr PTS (MNLpts)
   D-Mannitol [extracellular space] + Phosphoenolpyruvate [cytosol] => D-Mannitol 1-phosphate [cytosol] + Pyruvate [cytosol]
   Genes: unknown gene and BTHUR0011_RS19295 and unknown genes
   MetaNetX MNXR38088

125. manganese transport via ABC system (MNabc), EC 3.6.3.35
   ATP [cytosol] + H2O [cytosol] + Mn2+ [extracellular space] => ADP [cytosol] + H+ [cytosol] + Mn2+ [cytosol] + phosphate [cytosol]
   Genes: unknown gene and BTHUR0011_RS14375 and BTHUR0011_RS14380 and BTHUR0011_RS14385
   MetaNetX MNXR19986

126. manganese transport in via proton symport (MNt2)
   H+ [extracellular space] + Mn2+ [extracellular space] => H+ [cytosol] + Mn2+ [cytosol]
   Genes: BTHUR0011_RS08535
   MetaNetX MNXR69476

127. molybdate transport via ABC system (MOBDabc), EC 3.6.3.29
   ATP [cytosol] + H2O [cytosol] + Molybdate [extracellular space] => ADP [cytosol] + H+ [cytosol] + Molybdate [cytosol] + phosphate [cytosol]
   Genes: BTHUR0011_RS00950
   MetaNetX MNXR3623

128. MOPS transport via ABC system (MOPSabc)
   ATP [cytosol] + H2O [cytosol] + 3-(n-Morpholino)Propanesulfonic Acid [extracellular space] => ADP [cytosol] + H+ [cytosol] + 3-(n-Morpholino)Propanesulfonic Acid [cytosol] + phosphate [cytosol]
   Genes: BTHUR0011_RS13175 and BTHUR0011_RS13180 and BTHUR0011_RS13170
   MetaNetX MNXR79918

129. methanesulfonate transport via ABC system (periplasm) (MSO3abc)
   ATP [cytosol] + H2O [cytosol] + methanesulfonate [extracellular space] => ADP [cytosol] + H+ [cytosol] + methanesulfonate [cytosol] + phosphate [cytosol]
   Genes: BTHUR0011_RS13175 and BTHUR0011_RS13170 and BTHUR0011_RS13180
   MetaNetX MNXR3635

130. Uptake of Nicotinic Acid (NACUP)
   Nicotinate [extracellular space] => Nicotinate [cytosol]
   Genes: 527030.3.534.peg
   MetaNetX MNXR3743

131. Sodium Proton Antiporter (H:Na Is 1:1) (NAt3_1)
   H+ [extracellular space] + Sodium [cytosol] <=> H+ [cytosol] + Sodium [extracellular space]
   Genes: BTHUR0011_RS21715 or (BTHUR0011_RS03850 or BTHUR0011_RS22940 or BTHUR0011_RS24190) or BTHUR0011_RS03170 or (BTHUR0011_RS01650 and BTHUR0011_RS03170)
   MetaNetX MNXR101803

132. Transport of Ammonium ion (NH4tb), EC 3.2.1.18
   Ammonium [extracellular space] <=> Ammonium [cytosol]
   MetaNetX MNXR82602

133. NMN permease (NMNP)
   NMN [extracellular space] => NMN [cytosol]
   Genes: 527030.3.3734_8.peg
   MetaNetX MNXR3830

134. nitrate transport in via proton symport (NO3t2)
   H+ [extracellular space] + Nitrate [extracellular space] => H+ [cytosol] + Nitrate [cytosol]
   Genes: BTHUR0011_RS09770
   MetaNetX MNXR3846

135. nitrate transport in via nitrite antiport (NO3t7)
   Nitrite [cytosol] + Nitrate [extracellular space] => Nitrite [extracellular space] + Nitrate [cytosol]
   Genes: 527030.3.3461_9.peg

136. O2 transport in via diffusion (O2t5i)
   O2 [extracellular space] => O2 [cytosol]

137. Oxalate secretion by diffusion (OXAte)
   oxalate(2-) [cytosol] => oxalate(2-) [extracellular space]

138. Lead (Pb+2) ABC transporter (PBt)
   ATP [cytosol] + H2O [cytosol] + Lead [cytosol] => ADP [cytosol] + H+ [cytosol] + Lead [extracellular space] + phosphate [cytosol]
   Genes: BTHUR0011_RS17775 or BTHUR0011_RS27615
   MetaNetX MNXR94339

139. L-phenylalanine reversible transport via proton symport (PHEt2r)
   H+ [extracellular space] + L-phenylalanine [extracellular space] <=> H+ [cytosol] + L-phenylalanine [cytosol]
   Genes: 527030.3.1735_17.peg
   MetaNetX MNXR29122

140. pimelate transport via diffusion, reversible (PIMEtr)
   Pimelate [extracellular space] <=> Pimelate [cytosol]

141. phosphate transport via ABC system (PIabc), EC 3.6.3.27
   ATP [cytosol] + H2O [cytosol] + phosphate [extracellular space] => ADP [cytosol] + H+ [cytosol] + 2 phosphate [cytosol]
   Genes: (BTHUR0011_RS20325 or BTHUR0011_RS03260) and (BTHUR0011_RS03265 or BTHUR0011_RS20330) and BTHUR0011_RS20335 and (BTHUR0011_RS20320 or BTHUR0011_RS03255)
   MetaNetX MNXR4293

142. PIt6b irreversible (PIt6bi)
   H+ [extracellular space] + phosphate [extracellular space] => H+ [cytosol] + phosphate [cytosol]
   Genes: BTHUR0011_RS06790

143. PIt7ir
   3 Sodium [extracellular space] + phosphate [extracellular space] => 3 Sodium [cytosol] + phosphate [cytosol]
   Genes: BTHUR0011_RS03685

144. Pantothenate sodium symporter (PNTOt4)
   Sodium [extracellular space] + (R)-Pantothenate [extracellular space] => Sodium [cytosol] + (R)-Pantothenate [cytosol]
   Genes: 527030.3.4905.peg or 527030.3.4998_1.peg
   MetaNetX MNXR103054

145. Diphosphate export via proton symport (PPIt2e)
   H+ [cytosol] + Diphosphate [cytosol] => H+ [extracellular space] + Diphosphate [extracellular space]
   Genes: BTHUR0011_RS06790
   MetaNetX MNXR29077

146. Transport of Proline via Pat4 (PROPAT4te)
   L-proline [extracellular space] <=> L-proline [cytosol]
   Genes: BTHUR0011_RS13575
   MetaNetX MNXR4457

147. L proline transport in via proton symport (PROt2)
   H+ [extracellular space] + L-proline [extracellular space] => H+ [cytosol] + L-proline [cytosol]
   Genes: BTHUR0011_RS13575

148. Na+/Proline-L Symporter (PROt4)
   Sodium [extracellular space] + L-proline [extracellular space] => Sodium [cytosol] + L-proline [cytosol]
   Genes: BTHUR0011_RS05730 or BTHUR0011_RS26685
   MetaNetX MNXR103197

149. Putrescine-ABC transport (PTRCabc), EC 3.6.3.31
   ATP [cytosol] + H2O [cytosol] + Putrescine [extracellular space] => ADP [cytosol] + H+ [cytosol] + phosphate [cytosol] + Putrescine [cytosol]
   Genes: unknown gene and BTHUR0011_RS05940 and unknown gene and BTHUR0011_RS05945 and BTHUR0011_RS05955 and unknown gene and BTHUR0011_RS05950
   MetaNetX MNXR29076

150. riboflavin transport in via proton symport reversible (RIBFLVt2r)
   H+ [extracellular space] + Riboflavin [extracellular space] <=> H+ [cytosol] + Riboflavin [cytosol]
   Genes: BTHUR0011_RS06930
   MetaNetX MNXR4624

151. Riboflavin Transport (ATP Dependent) (RIBFLVt3)
   ATP [cytosol] + H2O [cytosol] + Riboflavin [extracellular space] => ADP [cytosol] + H+ [cytosol] + phosphate [cytosol] + Riboflavin [cytosol]
   Genes: 527030.3.2874.peg
   MetaNetX MNXR104031

152. salicin transport via PEP:Pyr PTS (SALCpts)
   Phosphoenolpyruvate [cytosol] + Salicin [extracellular space] => Pyruvate [cytosol] + Salicin 6-phosphate [cytosol]
   Genes: unknown genes and BTHUR0011_RS19295 and unknown genes
   MetaNetX MNXR55898

153. D sorbitol transport via PEPPyr PTS (SBTpts)
   Phosphoenolpyruvate [cytosol] + D-glucitol [extracellular space] => Pyruvate [cytosol] + D-Sorbitol 6-phosphate [cytosol]
   Genes: unknown gene and BTHUR0011_RS19295 and unknown genes
   MetaNetX MNXR4785

154. sulfate transport in via proton symport (SO4t2)
   H+ [extracellular space] + sulfate [extracellular space] <=> H+ [cytosol] + sulfate [cytosol]
   Genes: BTHUR0011_RS02960 or BTHUR0011_RS04100
   MetaNetX MNXR4870

155. spermidine transport via ABC system (SPMDabc), EC 3.6.3.31
   ATP [cytosol] + H2O [cytosol] + Spermidine [extracellular space] => ADP [cytosol] + H+ [cytosol] + phosphate [cytosol] + Spermidine [cytosol]
   Genes: unknown genes and BTHUR0011_RS05940 and BTHUR0011_RS05950 and unknown gene and BTHUR0011_RS05955 and BTHUR0011_RS05945
   MetaNetX MNXR29075

156. succinate transport via proton symport (SUCCt2r)
   H+ [extracellular space] + Succinate [extracellular space] <=> H+ [cytosol] + Succinate [cytosol]
   MetaNetX MNXR4949

157. sucrose transport via PEP:Pyr PTS (SUCpts), EC 2.7.1.69
   Phosphoenolpyruvate [cytosol] + Sucrose [extracellular space] => Pyruvate [cytosol] + Sucrose 6-phosphate [cytosol]
   Genes: unknown gene and BTHUR0011_RS19295 and BTHUR0011_RS03515 and BTHUR0011_RS03515
   MetaNetX MNXR4963

158. sulfoacetate transport via ABC system (SULFACabc)
   ATP [cytosol] + H2O [cytosol] + sulfoacetate [extracellular space] => ADP [cytosol] + H+ [cytosol] + phosphate [cytosol] + sulfoacetate [cytosol]
   Genes: BTHUR0011_RS13170 and BTHUR0011_RS13180 and BTHUR0011_RS13175
   MetaNetX MNXR4964

159. taurine transport via ABC system (TAURabc), EC 3.6.3.36
   ATP [cytosol] + H2O [cytosol] + Taurine [extracellular space] => ADP [cytosol] + H+ [cytosol] + phosphate [cytosol] + Taurine [cytosol]
   Genes: BTHUR0011_RS13175 and BTHUR0011_RS13170 and BTHUR0011_RS13180
   MetaNetX MNXR4988

160. thiamine transport via ABC system (THMabc)
   ATP [cytosol] + H2O [cytosol] + Thiamin [extracellular space] => ADP [cytosol] + H+ [cytosol] + phosphate [cytosol] + Thiamin [cytosol]
   Genes: 527030.3.1577_25.peg or 527030.3.1578_24.peg or 527030.3.1579_23.peg or 527030.3.66_25.peg or 527030.3.880_24.peg or 527030.3.881_23.peg or 527030.3.882_25.peg
   MetaNetX MNXR5051

161. trehalose transport via PEP:Pyr PTS (TREpts), EC 2.7.1.69
   Phosphoenolpyruvate [cytosol] + Trehalose [extracellular space] => Pyruvate [cytosol] + alpha,alpha-Trehalose 6-phosphate [cytosol]
   Genes: BTHUR0011_RS02850 and BTHUR0011_RS19295 and unknown gene and BTHUR0011_RS02850
   MetaNetX MNXR5126

162. L-tryptophan reversible transport via proton symport (TRPt2r)
   H+ [extracellular space] + L-tryptophan [extracellular space] <=> H+ [cytosol] + L-tryptophan [cytosol]
   Genes: 527030.3.1735_17.peg
   MetaNetX MNXR5145

163. L-tyrosine reversible transport via proton symport (TYRt2r)
   H+ [extracellular space] + L-tyrosine [extracellular space] <=> H+ [cytosol] + L-tyrosine [cytosol]
   Genes: 527030.3.1735_17.peg
   MetaNetX MNXR5180

164. uracil transport in via proton symport (URAt2)
   H+ [extracellular space] + uracil [extracellular space] => H+ [cytosol] + uracil [cytosol]
   Genes: BTHUR0011_RS18190

165. L-valine transport via ABC system (VALabc)
   ATP [cytosol] + H2O [cytosol] + L-valine [extracellular space] => ADP [cytosol] + H+ [cytosol] + phosphate [cytosol] + L-valine [cytosol]
   Genes: 527030.3.3250_22.peg or 527030.3.3251_25.peg or 527030.3.3252_24.peg or 527030.3.3253_23.peg or 527030.3.3254_26.peg
   MetaNetX MNXR5322

166. L-valine reversible transport via proton symport (VALt2r)
   H+ [extracellular space] + L-valine [extracellular space] <=> H+ [cytosol] + L-valine [cytosol]
   Genes: BTHUR0011_RS08675 or BTHUR0011_RS14345 or BTHUR0011_RS22370 or BTHUR0011_RS06730 or BTHUR0011_RS03125 or BTHUR0011_RS03770 or BTHUR0011_RS09365
   MetaNetX MNXR5323

167. L-Valine Transport in via Sodium Symport (VALt4)
   Sodium [extracellular space] + L-valine [extracellular space] => Sodium [cytosol] + L-valine [cytosol]
   Genes: 527030.3.1285_27.peg or 527030.3.1286_28.peg or 527030.3.1654_27.peg or 527030.3.2835_27.peg or 527030.3.3234_27.peg or 527030.3.3380_27.peg or 527030.3.4433_27.peg or 527030.3.6105_27.peg
   MetaNetX MNXR105189

168. xanthine transport in via proton symport (XANt2)
   H+ [extracellular space] + Xanthine [extracellular space] => H+ [cytosol] + Xanthine [cytosol]
   Genes: 527030.3.1510.peg or 527030.3.2961.peg or 527030.3.556.peg

169. Major Facilitator (Mfs) Tcdb:2.A.18.6.3 (r1144)
   L-glutamate [extracellular space] + Sodium [extracellular space] => L-glutamate [cytosol] + Sodium [cytosol]
   Genes: BTHUR0011_RS06460 or BTHUR0011_RS25010

170. Major Facilitator(MFS) TCDB:2.A.1.14.6 (r2137)
   Chloride [extracellular space] <=> Chloride [cytosol]
   MetaNetX MNXR1218

171. Major Facilitator (Mfs) Tcdb:2.A.18.8.1 (r2471)
   H+ [extracellular space] + L-serine [extracellular space] => H+ [cytosol] + L-serine [cytosol]
   Genes: BTHUR0011_RS03140 or (BTHUR0011_RS27920 or BTHUR0011_RS15930)

172. Major Facilitator (Mfs) Tcdb:2.A.1.44.1 (r2526)
   L-serine [extracellular space] <=> L-serine [cytosol]
   Genes: 527030.3.1374_11.peg or 527030.3.4779_11.peg
   MetaNetX MNXR104354

173. 7-Aminoclonazepam transport, reversible, hypothetical reaction (t7ACZP)
   7-Aminoclonazepam [extracellular space] <=> 7-Aminoclonazepam [cytosol]

174. 7-Amino Nitrozepam transport, reversible, hypothetical reaction (tANZP)
   7-Amino Nitrozepam [extracellular space] <=> 7-Amino Nitrozepam [cytosol]

175. Chloramphenicol transport, reversible, hypothetical reaction (tCAP)
   Chloramphenicol [extracellular space] <=> Chloramphenicol [cytosol]

176. Clonazepam transport, reversible, hypothetical reaction (tCZP)
   Clonazepam [extracellular space] <=> Clonazepam [cytosol]

177. Nitrosochloramphenicol transport, reversible, hypothetical reaction (tNCAP)
   Nitrosochloramphenicol [extracellular space] <=> Nitrosochloramphenicol [cytosol]

178. Nitrazepam transport, reversible, hypothetical reaction (tNZP)
   Nitrazepam, Benzalin, Neozepam [extracellular space] <=> Nitrazepam, Benzalin, Neozepam [cytosol]

179. Copper transport via ABC system (Cuabc), EC 3.6.3.4
   ATP [cytosol] + Cu2+ [extracellular space] + H2O [cytosol] => ADP [cytosol] + Cu2+ [cytosol] + H+ [cytosol] + phosphate [cytosol]
   Genes: BTHUR0011_RS27615 or BTHUR0011_RS17775
   MetaNetX MNXR19990

180. Copper export via ATPase (Cut1), EC 3.6.3, 3.6.3.4
   ATP [cytosol] + Cu2+ [cytosol] + H2O [cytosol] => ADP [cytosol] + Cu2+ [extracellular space] + H+ [cytosol] + phosphate [cytosol]
   Genes: BTHUR0011_RS17775 or BTHUR0011_RS27615
   MetaNetX MNXR19990

181. glucose/mannose:H+ permease (D_GLUMANt)
   D-Glutamate [extracellular space] + H+ [cytosol] + D-Mannose [cytosol] <=> D-Glutamate [cytosol] + H+ [extracellular space] + D-Mannose [extracellular space]
   Genes: BTHUR0011_RS14960

182. D-mannose transport via PEP:Pyr PTS (MANpts)
   D-Mannose [extracellular space] + Phosphoenolpyruvate [cytosol] => D-Mannose 6-phosphate [cytosol] + Pyruvate [cytosol]
   Genes: unknown genes and BTHUR0011_RS19295 and unknown genes
   MetaNetX MNXR3429

183. D-mannose transport in via proton symport reversible (MANt2r)
   H+ [extracellular space] + D-Mannose [extracellular space] <=> H+ [cytosol] + D-Mannose [cytosol]
   Genes: BTHUR0011_RS14960
   MetaNetX MNXR3431

184. magnesium transport via ABC system (MG2abc), EC 3.6.3.2
   ATP [cytosol] + H2O [cytosol] + magnesium [extracellular space] => ADP [cytosol] + H+ [cytosol] + magnesium [cytosol] + phosphate [cytosol]
   MetaNetX MNXR3513

185. magnesium transport in/out via permease (no H+) (MGt5)
   magnesium [cytosol] <=> magnesium [extracellular space]
   Genes: BTHUR0011_RS14530 or BTHUR0011_RS19100 or BTHUR0011_RS09305
   MetaNetX MNXR3516

186. D-ribose transport out via ABC system (RIBABCte)
   ATP [cytosol] + H2O [cytosol] + D-ribose [cytosol] => ADP [cytosol] + H+ [cytosol] + phosphate [cytosol] + D-ribose [extracellular space]
   Genes: BTHUR0011_RS03015 and BTHUR0011_RS03000 and BTHUR0011_RS03010 and BTHUR0011_RS03005
   MetaNetX MNXR69860

187. D-ribose transport via ABC system (RIBabc), EC 3.6.3.17
   ATP [cytosol] + H2O [cytosol] + D-ribose [extracellular space] => ADP [cytosol] + H+ [cytosol] + phosphate [cytosol] + D-ribose [cytosol]
   Genes: BTHUR0011_RS03005 and BTHUR0011_RS03015 and BTHUR0011_RS03000 and BTHUR0011_RS03010
   MetaNetX MNXR69860